One subsystem of 1496.17319.PATRIC.KEGGprot.bhi (csbl/cdifficile_diet_interactions), a genome-scale metabolic model of an organism or community that the file does not name: 3 reactions and 6 genes.
The model file names no subsystems; reactions are grouped by the subsystem or pathway that their identifiers have in BiGG, VMH, KEGG or MetaCyc, so a group may be only a fragment of its pathway.
The model names genes by KEGG entries, such as fnu:FN1424. These are probably homologs, not this organism's own genes.

1. Acyl-Coa Oxidase, EC 1.3.3.6
   O2 + Hexanoyl-CoA → H2O2 + (2E)-Hexenoyl-CoA  (cytosol)
   Genes: fnu:FN1424 or ctc:CTC_01387 or acac:EYQ97_00785 or nth:Nther_1881 or psyt:DSAG12_01122 or cdf:CD630_10540

2. Acyl-Coa Oxidase, EC 1.3.3.6
   Myristoyl-CoA + O2 → (2E)-Tetradecenoyl-CoA + H2O2  (cytosol)
   Genes: psyt:DSAG12_01122

3. Acyl-Coa Oxidase, EC 1.3.3.6
   O2 + Palmitoyl-CoA → (2E)-Hexadecenoyl-CoA + H2O2  (cytosol)
   Genes: psyt:DSAG12_01122

Subsystem: fatty acid beta-oxidation II (peroxisome)